MetaCyc:inosine-5'-phosphate biosynthesis II in an organism or community that the file does not name
Subsystem of Model Exported from COBRA Toolbox (emilpaulitz/PCM), a genome-scale metabolic model of an organism or community that the file does not name. It holds 8 reactions and 5 genes.

1. PIMCAR carboxy-lyase, EC 4.1.1.21
   5-Aminoimidazole ribonucleotide + CO2, carbon dioxide + 0.209747 prot_G00448 => H+, proton + 5-amino-1-(5-phosphonato-D-ribosyl)imidazolium-4-carboxylate  (chloroplast)
   Genes: ATTsu_0_2G36790

2. 1-(5-phospho-D-ribosyl)-5-amino-4-imidazolecarboxylate carboxy-lyase, EC 4.1.1.21
   H+, proton + 5-amino-1-(5-phosphonato-D-ribosyl)imidazolium-4-carboxylate + 0.209747 prot_G00448 => 5-Aminoimidazole ribonucleotide + CO2, carbon dioxide  (chloroplast)
   Genes: ATTsu_0_2G36790

3. 1-(5-phospho-D-ribosyl)-5-amino-4-imidazolecarboxylate carboxy-lyase (reversible), EC 4.1.1.21
   5-Aminoimidazole ribonucleotide + CO2, carbon dioxide + 0.209747 prot_G00448 => H+, proton + 5-amino-1-(5-phosphonato-D-ribosyl)imidazolium-4-carboxylate  (chloroplast)
   Genes: ATTsu_0_2G36790

4. SAICAR synthetase, EC 6.3.2.6
   Adenosine 5-triphosphate + Aspartate + 5-amino-1-(5-phosphonato-D-ribosyl)imidazolium-4-carboxylate + 0.138602 prot_G00790 => Adenosine 5-diphosphate + Orthophosphate + 2 H+, proton + (2S)-2-[5-amino-1-(5-O-phosphonato-beta-D-ribosyl)imidazole-4-carboxamido]succinate  (chloroplast)
   Genes: ATTsu_0_3G30460

5. 1-(5'-phosphoribosyl)-5-amino-4-(N-succinocarboxamide)-imidazole AMP-lyase, EC 4.3.2.2
   (2S)-2-[5-amino-1-(5-O-phosphonato-beta-D-ribosyl)imidazole-4-carboxamido]succinate + 1.83548 prot_G00039 => 5-amino-1-(5-phospho-D-ribosyl)imidazole-4-carboxamide + Fumarate  (chloroplast)
   Genes: ATTsu_0_1G41480

6. 1-(5'-phosphoribosyl)-5-amino-4-(N-succinocarboxamide)-imidazole AMP-lyase, EC 4.3.2.2
   (2S)-2-[5-amino-1-(5-O-phosphonato-beta-D-ribosyl)imidazole-4-carboxamido]succinate + 1.82807 prot_G01167 => 5-amino-1-(5-phospho-D-ribosyl)imidazole-4-carboxamide + Fumarate  (chloroplast)
   Genes: ATTsu_0_4G26020

7. IMP 1,2-hydrolase (decyclizing), EC 3.5.4.10
   H2O, water + Inosine 5-Monophosphate + 1.74832 prot_G00589 => 5-Formamidoimidazole-4-carboxamide ribotide  (chloroplast)
   Genes: ATTsu_0_2G34180

8. IMP 1,2-hydrolase (decyclizing) (reversible), EC 3.5.4.10
   5-Formamidoimidazole-4-carboxamide ribotide + 1.74832 prot_G00589 => H2O, water + Inosine 5-Monophosphate  (chloroplast)
   Genes: ATTsu_0_2G34180

Genes: ATTsu_0_2G36790, ATTsu_0_2G34180, ATTsu_0_1G41480, ATTsu_0_4G26020, ATTsu_0_3G30460